Metabolite Repair in an organism or community that the file does not name
Subsystem of SRR9222355.asm1 (Gibbons-Lab/2021_microbiome_course_data), a genome-scale metabolic model of an organism or community that the file does not name. It holds 8 reactions and 1 gene.
The model file names no subsystems; reactions are grouped by the subsystem or pathway that their identifiers have in BiGG, VMH, KEGG or MetaCyc, so a group may be only a fragment of its pathway.

1. NADH hydratase (NADHHR)
   H2O + Nicotinamide adenine dinucleotide - reduced -> (R)-NADHX  (cytosol)
   Genes: k79_23_85 (can also be spontaneous)

2. NADHX epimerase (NADHXE)
   Adenosine 5'-(3-{5-[(2S)-5-carbamoyl-2-hydroxy-3,4-dihydropyridin-1-yl]-5-deoxy-?-D-ribofuranosyl} dihydrogen diphosphate) <-> (R)-NADHX  (cytosol)

3. NADH hydratase (NADHHS)
   H2O + Nicotinamide adenine dinucleotide - reduced -> Adenosine 5'-(3-{5-[(2S)-5-carbamoyl-2-hydroxy-3,4-dihydropyridin-1-yl]-5-deoxy-?-D-ribofuranosyl} dihydrogen diphosphate)  (cytosol)
   Genes: k79_23_85 (can also be spontaneous)

4. NADHX dehydratase (NADHXD)
   ADP + Adenosine 5'-(3-{5-[(2S)-5-carbamoyl-2-hydroxy-3,4-dihydropyridin-1-yl]-5-deoxy-?-D-ribofuranosyl} dihydrogen diphosphate) -> AMP + H+ + Nicotinamide adenine dinucleotide - reduced + Phosphate  (cytosol)

5. NADPH hydratase (NADPHHR)
   H2O + Nicotinamide adenine dinucleotide phosphate - reduced -> (R)-NADPHX  (cytosol)
   Genes: k79_23_85 (can also be spontaneous)

6. NADPHX epimerase (NADPHXE)
   (R)-NADPHX <-> (S)-NADPHX  (cytosol)

7. NADPHX dehydratase (NADPHXD)
   ADP + (S)-NADPHX -> AMP + H+ + Nicotinamide adenine dinucleotide phosphate - reduced + Phosphate  (cytosol)

8. NADPH hydratase (NADPHHS)
   H2O + Nicotinamide adenine dinucleotide phosphate - reduced -> (S)-NADPHX  (cytosol)
   Genes: k79_23_85 (can also be spontaneous)